Escherichia_coli_K12_SEED_model (yw595/SEED): Exchange and demand reactions
Organism: Escherichia coli K-12
170 reactions.

Boundary reactions, extracellular, both ways: Urea; Thiamin; Deoxyinosine; Sorbitol; HYXN; L-Phenylalanine; Maltose; H2O; ala-L-glu-L; Deoxyuridine; Gly-Cys; D-glucose-6-phosphate; Myristic acid; GLUM; gly-pro-L; D-Serine; PAN; MOPS; Ursin; Cytidine; Thyminose; L-Glutamate; Gly-Phe; D-Ribose; Uracil; ethanesulfonate; Sucrose; L-Aspartate; Xanthosine; Galactose; Ornithine; Melibiose; Gly-Tyr; Phosphate; Glycerol; Dulcose; D-Methionine; 5-Methylthio-D-ribose; L-Alanine; Fe2+; Aminoethanol; Mn2+; Guanosine; D-Mannose; L-Histidine; L-Serine; D-Mannitol; Citrate; H+; Arsenite; GABA; D-Glucarate; Xylose; L-Proline; gamma-butyrobetaine; Glycine; Cu2+; methanesulfonate; Cd2+; L-Arginine; Butyrate; Molybdate; Hg2+; Cbl; Isethionate; Ala-His; Spermidine; L-Idonate; Cyanate; D-Mucic acid; Cl-; Salicin; Adenosine; gly-glu-L; Maltohexaose; Deoxyguanosine; Formate; gly-asn-L; fe3; Allantoin; Nitrate; L-Glutamine; N-Acetyl-D-mannosamine; L-Cysteate; L-Rhamnose; (CH3)3N; Phenylpropanoate; L-Methionine S-oxide; Uridine; met-L-ala-L; Na+_Na; H2S2O3; L-Isoleucine; L-Tyrosine; Thymidine; Carnitine; Choline; Deoxycytidine; Vitamin B12r; Ca2+; D-Glucose; D-mannose-6-phosphate; gly-asp-L; (CH3)3NO; Glucuronate; Fumarate; L-Fucose 1-phosphate; L-Lactate; L-Methionine; Sulfate; Succinate; D-Alanine; D-Fructose; Amylotriose; Acetoacetate; Ferrichrome; Vitamin B12; L-Valine; 2-keto-3-deoxygluconate; L-Threonine; 4-Hydroxy-benzylalcohol; Nitrite; L-Tryptophan; 2-Oxoglutarate; NH3; L-Lysine; Cytosine; Gly-Met; Mg_Mg; ala-L-Thr-L; ocdca; Taurine; Zn2+; Gly-Leu; Co2+; Gly-Gln; Deoxyadenosine; L-Leucine; Ala-Leu; butanesulfonate; Nicotinamide ribonucleotide; D-Galactonate; O2; Palmitate; Cadaverine; CO2; Sulfoacetate; L-alanylglycine; K+; Arsenate.

Boundary reactions, extracellular, both ways: L-methionine R-oxide; D-Galacturonate; Glycerol-3-phosphate; LACT; BET; Glycolate; Fe(III)dicitrate; GLCN; ala-L-asp-L; TRHL; L-Malate; L-Arabinose; N-Acetyl-D-glucosamine; Putrescine; Inosine; Pb; Cys-Gly; Ala-Gln; hexanesulfonate.

Boundary reactions, cytosol, both ways: Biomass.